Pyrimidine synthesis in Lactobacillus casei ATCC 334
Subsystem of AGORA 1.03 Lactobacillus casei ATCC 334, a genome-scale metabolic model of Lactobacillus casei ATCC 334. It holds 25 reactions and 14 genes.

- 2 ATP + L-glutamine + Water + Bicarbonate -> 2 ADP + Carbamoyl phosphate + L-glutamate(1-) + 2 proton + hydrogenphosphate in the cytosol. Carbamoyl-Phosphate Synthase (Glutamine-Hydrolysing) (EC 6.3.5.5), encoded by 321967.8.peg.1411 and 321967.8.peg.1412.
- L-aspartate(1-) + Carbamoyl phosphate -> N-Carbamoyl-L-aspartate + proton + hydrogenphosphate in the cytosol. aspartate carbamoyltransferase (EC 2.1.3.2), encoded by 321967.8.peg.1414.
- (S)-dihydroorotate + Water <-> N-Carbamoyl-L-aspartate + proton in the cytosol. Dihydroorotase (EC 3.5.2.3), encoded by 321967.8.peg.1413.
- ATP + L-glutamine + Water + UTP -> ADP + CTP + L-glutamate(1-) + 2 proton + hydrogenphosphate in the cytosol. CTP Synthase (Glutamine) (EC 6.3.4.2), encoded by 321967.8.peg.2495.
- (S)-dihydroorotate + Ubiquinone-8 -> Orotate + Ubiquinol-8 in the cytosol. dihydoorotic acid dehydrogenase (quinone8), encoded by 321967.8.peg.1410 or 321967.8.peg.1701.
- Orotate + 5-Phospho-alpha-D-ribose 1-diphosphate -> Orotidine 5-phosphate + Diphosphate in the cytosol. Orotidine-5-phosphate pyrophosphate phosphoribosyltransferase, encoded by 321967.11.peg.1429.
- proton + Orotidine 5-phosphate -> carbon dioxide + UMP in the cytosol. Orotidine-5-Phosphate Decarboxylase (EC 4.1.1.23), encoded by 321967.8.peg.1409.
- (S)-dihydroorotate + Menaquinone 8 -> Menaquinol 8 + Orotate in the cytosol. dihydroorotic acid (menaquinone-8), encoded by 321967.8.peg.1410.
- (S)-dihydroorotate + Fumarate -> Orotate + Succinate in the cytosol. Fumarate dependent DHORD (EC 1.3.98.1), no gene assigned.
- (S)-dihydroorotate + O2 -> Hydrogen peroxide + Orotate in the cytosol. (S)-Dihydroorotateoxygen oxidoreductase (EC 1.3.99.11), encoded by 321967.8.peg.1410 or 321967.8.peg.1701.
- ATP + Uridine -> ADP + proton + UMP in the cytosol. Uridine Kinase (ATP:Uridine) (EC 2.7.1.213, 2.7.1.48), encoded by 321967.8.peg.1637.
- Cytidine + dCTP -> CMP + dCDP + proton in the cytosol. cytidine kinase (dCTP:Cytidine), encoded by 321967.8.peg.1637.
- Cytidine + dUTP -> CMP + dUDP + proton in the cytosol. cytidine kinase (dUTP:Cytidine), encoded by 321967.8.peg.1637.
- Cytidine + dATP -> CMP + dADP + proton in the cytosol. cytidine kinase (dATP:Cytidine), encoded by 321967.8.peg.1637.
- Cytidine + dGTP -> CMP + dGDP + proton in the cytosol. cytidine kinase (dGTP:Cytidine), encoded by 321967.8.peg.1637.
- Cytidine + dTTP -> CMP + dTDP + proton in the cytosol. cytidine kinase (dTTP:Cytidine), encoded by 321967.8.peg.1637.
- GTP + Uridine -> GDP + proton + UMP in the cytosol. uridine kinase (GTP:Uridine) (EC 2.7.1.48), encoded by 321967.8.peg.1637.
- ITP(3-) + Uridine -> proton + IDP(3-) + UMP in the cytosol. Urik3 (EC 2.7.1.48), encoded by 321967.8.peg.1637.
- Uridine + UTP -> proton + UDP + UMP in the cytosol. uridine kinase (UTP:Uridine), encoded by 321967.8.peg.1637.
- dCTP + Uridine -> dCDP + proton + UMP in the cytosol. uridine kinase (dCTP:Uridine), encoded by 321967.8.peg.1637.
- dUTP + Uridine -> dUDP + proton + UMP in the cytosol. uridine kinase (dUTP:Uridine), encoded by 321967.8.peg.1637.
- dATP + Uridine -> dADP + proton + UMP in the cytosol. uridine kinase (dATP:Uridine), encoded by 321967.8.peg.1637.
- dGTP + Uridine -> dGDP + proton + UMP in the cytosol. uridine kinase (dGTP:Uridine), encoded by 321967.8.peg.1637.
- dTTP + Uridine -> dTDP + proton + UMP in the cytosol. uridine kinase (dTTP:Uridine), encoded by 321967.8.peg.1637.
- alpha-D-Ribose 5-phosphate + uracil <-> Water + Pseudouridine 5-phosphate in the cytosol. yUMP synthetase, encoded by (321967.8.peg.1417 and 321967.8.peg.845) or (321967.8.peg.1535 and 321967.8.peg.2408).

Genes: 321967.8.peg.1414, 321967.8.peg.1411, 321967.8.peg.1412, 321967.8.peg.2495, 321967.8.peg.1410, 321967.8.peg.1701, 321967.8.peg.1413, 321967.8.peg.1409, 321967.11.peg.1429, 321967.8.peg.1637, 321967.8.peg.1417, 321967.8.peg.845, 321967.8.peg.1535, 321967.8.peg.2408